778 (emmaatlls/git_repository_emma): Glyoxylate and dicarboxylate metabolism
Organism: an organism or community that the file does not name
5 reactions and 13 genes.
The model file names no subsystems; reactions are grouped by the subsystem or pathway that their identifiers have in BiGG, VMH, KEGG or MetaCyc, so a group may be only a fragment of its pathway.

1. 2-dehydro-3-deoxy-phosphogluconate aldolase, EC 4.1.3.16, 4.1.3.42
   4 Hydroxy 2 oxoglutarate <=> Glyoxylate + Pyruvate  (cytosol)
   Genes: CMBLPF_03649

2. Glyoxylate oxidase
   Glyoxylate + H2O + NAD+ => 2 H+ + NADH + Oxalate  (cytosol)
   Genes: CMBLPF_04783 or CMBLPF_04928

3. Glycolate oxidase, EC 1.1.3.15
   Glycolate + O2 => Glyoxylate + Hydrogen peroxide  (cytosol)
   Genes: CMBLPF_00909 or CMBLPF_03603 or (CMBLPF_00909 and CMBLPF_00910 and CMBLPF_00911)

4. Glycine oxidase, EC 1.4.3.19, 1.4.3.3
   Glycine + H2O + O2 => Glyoxylate + Hydrogen peroxide + Ammonium  (cytosol)
   Genes: CMBLPF_00704 or CMBLPF_05185

5. (3R)-3-Hydroxybutanoyl-CoA hydro-lyase, EC 4.2.1.55
   (R)-3-Hydroxybutyryl-CoA <=> Crotonoyl-CoA + H2O  (cytosol)
   Genes: CMBLPF_02607 or CMBLPF_03221 or CMBLPF_03616 or CMBLPF_04684